Vitamin B6 metabolism in Lactiplantibacillus plantarum
Subsystem of Lactobacillus plantarum strain RI-266 (Tjmoutinho/Lactobacillus), a genome-scale metabolic model of Lactiplantibacillus plantarum. It holds 7 reactions and 4 genes.
The model file names no subsystems; reactions are grouped by the subsystem or pathway that their identifiers have in BiGG, VMH, KEGG or MetaCyc, so a group may be only a fragment of its pathway.

1. D-erythrose 4-phosphate:NAD+ oxidoreductase (rxn01331_c), EC 1.2.1.72
   H2O + NAD + D-Erythrose4-phosphate → NADH + 2 H+ + 4-Phosphoerythronate  (cytosol)
   Genes: 1590_._371_._peg_._98

2. ATP:pyridoxal 5'-phosphotransferase (rxn00124_c), EC 2.7.1.35
   ATP + Pyridoxal ⇌ ADP + Pyridoxal phosphate + H+  (cytosol)
   Genes: 1590_._371_._peg_._988

3. O-Phospho-4-hydroxy-L-threonine phospho-lyase (adding water) (rxn03446_c), EC 4.2.3.1
   H2O + 4-(Phosphonooxy)-threonine → Phosphate + 4-Hydroxy-L-threonine  (cytosol)
   Genes: 1590_._371_._peg_._3312

4. ATP:pyridoxine 5'-phosphotransferase (rxn01396_c), EC 2.7.1.-, 2.7.1.35
   ATP + Pyridoxol ⇌ ADP + H+ + Pyridoxine phosphate  (cytosol)
   Genes: 1590_._371_._peg_._988

5. ATP:pyridoxal 5'-phosphotransferase (rxn01807_c), EC 2.7.1.35
   ATP + PM ⇌ ADP + H+ + Pyridoxamine phosphate  (cytosol)
   Genes: 1590_._371_._peg_._988

6. O-Phospho-4-hydroxy-L-threonine:2-oxoglutarate aminotransferase (rxn03445_c), EC 2.6.1.52
   2-Oxoglutarate + 4-(Phosphonooxy)-threonine ⇌ L-Glutamate + 2-Oxo-3-hydroxy-4-phosphobutanoate  (cytosol)
   Genes: 1590_._371_._peg_._3224

7. Pyridoxal 5-phosphate synthase (rxn05144_c)
   L-Glutamine + Glyceraldehyde3-phosphate + D-Ribulose5-phosphate → 3 H2O + Phosphate + Pyridoxal phosphate + L-Glutamate + H+  (cytosol)

Genes: 1590_._371_._peg_._98, 1590_._371_._peg_._988, 1590_._371_._peg_._3312, 1590_._371_._peg_._3224